Nucleotide salvage pathway in Streptococcus mutans TCI 268
Subsystem of AGORA2 Streptococcus mutans TCI 268, a genome-scale metabolic model of Streptococcus mutans TCI 268, version 2.01. It holds 4 reactions and 7 genes.

1. Adenine Phosphoribosyltransferase (ADPT), EC 2.4.2.7, 2.4.2.8
   Adenine + 5-Phospho-alpha-D-ribose 1-diphosphate -> AMP + Diphosphate  (cytosol)
   Genes: KC3_RS0106375 or I6L88_RS02370 [WP_002263078.1]

2. Guanine Phosphoribosyltransferase (GUAPRT), EC 2.4.2.22, 2.4.2.7, 2.4.2.8
   Guanine + 5-Phospho-alpha-D-ribose 1-diphosphate -> GMP + Diphosphate  (cytosol)
   Genes: KC3_RS0100060 or hpt [WP_002262637.1]

3. Hypoxanthine Phosphoribosyltransferase (Hypoxanthine) (HXPRT), EC 2.4.2.8
   Hypoxanthine + 5-Phospho-alpha-D-ribose 1-diphosphate -> IMP + Diphosphate  (cytosol)
   Genes: KC3_RS0100060 or hpt [WP_002262637.1]

4. uracil phosphoribosyltransferase (UPPRT), EC 2.4.2.9
   5-Phospho-alpha-D-ribose 1-diphosphate + uracil -> Diphosphate + UMP  (cytosol)
   Genes: KC3_RS0103700 and (KC3_RS0107290 or WP_002266834.1 or KC3_RS0103700)